pair5_40-250GAP (csiro/PLUM): tRNA charging
Organism: Pseudomonas aeruginosa PAO1
17 reactions and 21 genes.
The model file names no subsystems; reactions are grouped by the subsystem or pathway that their identifiers have in BiGG, VMH, KEGG or MetaCyc, so a group may be only a fragment of its pathway.

1. Alanyl-tRNA synthetase, EC 6.1.1.7
   L-Alanine + ATP + tRNA(Ala) <-> L-Alanyl-tRNA(Ala) + AMP + Diphosphate  (cytosol)
   Genes: alaS

2. Arginyl-tRNA synthetase, EC 6.1.1.19
   L-Arginine + ATP + tRNA(Arg) -> AMP + L-Arginyl-tRNA(Arg) + Diphosphate  (cytosol)
   Genes: argS

3. Aspartyl-tRNA synthetase, EC 6.1.1.12, 6.1.1.23
   L-Aspartate + ATP + tRNA(Asp) -> AMP + L-Aspartyl-tRNA(Asp) + Diphosphate  (cytosol)
   Genes: aspS

4. Cysteinyl-tRNA synthetase, EC 6.1.1.15, 6.1.1.16
   ATP + L-Cysteine + tRNA(Cys) -> AMP + L-Cysteinyl-tRNA(Cys) + Diphosphate  (cytosol)
   Genes: cysS

5. Glycyl-tRNA synthetase, EC 6.1.1.14
   ATP + Glycine + tRNA(Gly) -> AMP + Glycyl-tRNA(Gly) + Diphosphate  (cytosol)
   Genes: glyQ and glyS

6. Histidyl-tRNA synthetase, EC 6.1.1.21
   ATP + L-Histidine + tRNA(His) -> AMP + L-Histidyl-tRNA(His) + Diphosphate  (cytosol)
   Genes: PA4939 or hisS

7. Isoleucyl-tRNA synthetase, EC 6.1.1.5
   ATP + L-Isoleucine + tRNA(Ile) -> AMP + L-Isoleucyl-tRNA(Ile) + Diphosphate  (cytosol)
   Genes: ileS

8. Leucyl-tRNA synthetase, EC 6.1.1.4
   ATP + L-Leucine + tRNA(Leu) -> AMP + L-Leucyl-tRNA(Leu) + Diphosphate  (cytosol)
   Genes: leuS

9. Lysyl-tRNA synthetase, EC 6.1.1.6
   ATP + L-Lysine + tRNA(Lys) -> AMP + L-Lysine-tRNA (Lys) + Diphosphate  (cytosol)
   Genes: lysS

10. Methionyl-tRNA synthetase, EC 6.1.1.10
   ATP + L-Methionine + tRNA(Met) -> AMP + L-Methionyl-tRNA (Met) + Diphosphate  (cytosol)
   Genes: metG

11. Phenylalanyl-tRNA synthetase, EC 6.1.1.20
   ATP + L-Phenylalanine + tRNA(Phe) -> AMP + L-Phenylalanyl-tRNA(Phe) + Diphosphate  (cytosol)
   Genes: pheS and pheT

12. Prolyl-tRNA synthetase, EC 6.1.1.15
   ATP + L-Proline + tRNA(Pro) -> AMP + Diphosphate + L-Prolyl-tRNA(Pro)  (cytosol)
   Genes: proS

13. Seryl-tRNA synthetase, EC 6.1.1.11
   ATP + L-Serine + tRNA(Ser) -> AMP + Diphosphate + L-Seryl-tRNA(Ser)  (cytosol)
   Genes: serS

14. Threonyl-tRNA synthetase, EC 6.1.1.3
   ATP + L-Threonine + tRNA(Thr) -> AMP + Diphosphate + L-Threonyl-tRNA(Thr)  (cytosol)
   Genes: thrS

15. Tryptophanyl-tRNA synthetase, EC 6.1.1.2
   ATP + tRNA(Trp) + L-Tryptophan -> AMP + Diphosphate + L-Tryptophanyl-tRNA(Trp)  (cytosol)
   Genes: trpS

16. Tyrosyl-tRNA synthetase, EC 6.1.1.1
   ATP + tRNA(Tyr) + L-Tyrosine -> AMP + Diphosphate + L-Tyrosyl-tRNA(Tyr)  (cytosol)
   Genes: tyrS or tyrZ

17. Valyl-tRNA synthetase, EC 6.1.1.9
   ATP + tRNA(Val) + L-Valine -> AMP + Diphosphate + L-Valyl-tRNA(Val)  (cytosol)
   Genes: valS